1496.17442.PATRIC.KEGGprot.bhi (csbl/cdifficile_diet_interactions): Reactions with no subsystem
Organism: an organism or community that the file does not name
105 reactions and 179 genes.
Gene identifiers with a prefix, such as gpa:GPA_18190, appear to be sequence matches in KEGG and can belong to other species.

- 2 GTP ⇌ 2 PPi + cdiGMP + 2 H+ in the cytosol. Pled (EC 2.7.7.65), encoded by gpa:GPA_18190 or gee:GM3708_805 or arc:ABLL_1602 or hbv:ABIV_0918 or kst:KSMBR1_1896 or csq:CSCA_1944 or htq:FRZ44_16180 or pht:BLM14_10260 or orm:HTY61_05640 or gtl:EP073_00665 or tjr:TherJR_1765 or mls:MSLAZ_1145 or cpaf:C6V80_04745 or nap:C3L23_05350 or mbu:Mbur_2108 or mbu:Mbur_1899 or afl:Aflv_1936 or acp:A2cp1_2397 or clj:CLJU_c28290 or paih:ASL14_26080 or mev:Metev_1159 or aell:AELL_1564 or mmaz:MmTuc01_3093 or pdc:CDIF630_00650 or ddf:DEFDS_0740 or pseg:D3H65_14115 or nap:C3L23_00405 or brn:D1F64_13535 or cow:Calow_0008 or nam:NAMH_1114 or mzi:HWN40_06070 or emt:CPZ25_011810 or apai:APAC_1791 or twi:Thewi_2392 or mpz:Marpi_0688 or mgm:Mmc1_2943 or rbe:RBE_0973.
- H2O + cdiGMP ⇌ 5'-Phosphoguanylyl(3'->5')guanosine + H+ in the cytosol. Phosphodiesterase (Misleading) (EC 3.1.4.52), encoded by enf:AKI40_0896 or lbq:CKQ53_14005 or cko:CKO_00437 or esc:Entcl_0775 or keu:S101446_02130 or pzu:PHZ_c0552 or gxy:GLX_14440 or vcf:IR04_13480.
- Vitamin K + NADH + H+ ⇌ Reduced Vitamin K + NAD in the cytosol. NADH:(quinone-acceptor) oxidoreductase (EC 1.6.5.2), encoded by cdc:CD196_1330 or mhi:Mhar_2273 or dto:TOL2_C35980 or rpj:N234_36945 or cdf:CD630_08100 or fse:DI487_14690 or dwd:DSCW_49790 or aeo:O23A_p4410 or dat:HRM2_16600 or bbp:BBPR_1114.
- Succinyl-CoA + CO2 + H+ + Reducedferredoxin ⇌ CoA + 2-Oxoglutarate + Oxidizedferredoxin in the cytosol. 2-oxoglutarate synthase (EC 1.2.7.3), encoded by cdf:CD630_21980 or cdf:CD630_01180 or pdc:CDIF630_02669 or cdf:CD630_01170 or cdf:CD630_21970 or cdf:CD630_01160 or pdc:CDIF630_02670 or pfu:PF1771 or pdc:CDIF630_02672 or pdc:CDIF630_02431 or cdf:CD630_01150 or cdf:CD630_21991 or pdc:CDIF630_02671.
- H2S + 3 H2O + NADP ⇌ Sulfite + NADPH + 5 H+ in the cytosol. Hydrogen Sulfide Nadp Oxidoreductase, encoded by cdf:CD630_22310 or tto:Thethe_01567 or tsh:Tsac_1655 or cdf:CD630_22320 or cdf:CD630_22330.
- H2S2O3 + O-Acetyl-L-serine + trdrd ⇌ L-Cysteine + trdox + Acetate + H+ + Sulfite in the cytosol. O3-Acetyl-L-serine acetate-lyase (adding hydrogen sulfide) (EC 2.5.1.47, 2.5.1.49), encoded by cdf:CD630_16650 or cdf:CD630_18250 or pfla:Pflav_073950 or cdf:CD630_15940.
- Citrate ⇌ Acetate + Oxaloacetate in the cytosol. Citrate Oxaloacetate-Lyase (Forming Acetate From The Pro-S Carboxymethyl Group Of Citrate) (EC 4.1.3.6), encoded by rhb:NY08_5174.
- ATP + L-Tyrosine + L-Cysteine + 1-deoxy-D-xylulose5-phosphate → 4-Hydroxy-benzylalcohol + H2O + CO2 + PPi + AMP + L-Alanine + 2 H+ + 4-Methyl-5--2-phosphoethyl-thiazole in the cytosol. thiazole phosphate synthesis, no gene assigned.
- N-Acetylmuramoyl-Ala + H2O ⇌ N-Acetyl-D-muramoate + L-Alanine in the cytosol. N-Acetylmuramoyl-Ala amidohydrolase (EC 3.5.1.28), encoded by csq:CSCA_5254 or cpo:COPRO5265_1143 or cdrk:B9W14_18950 or cbol:CGC65_22710 or cdc:CD196_2625 or cbk:CLL_A3205 or eat:EAT1b_2208 or fpf:DCC35_18615 or cdc:CD196_0734 or cdf:CD630_18980 or bacq:DOE78_23035 or cdf:CD630_01060 or cno:NT01CX_2157 or ctyk:CTK_C04620 or cdf:CD630_35630 or carg:RSJ17_10895 or roc:HF520_02550 or ctyk:CTK_C04630 or pdc:CDIF630_03047 or pdc:CDIF630_02416 or hmo:HM1_2867 or cdc:CD196_1488 or pdc:CDIF630_03024 or meku:HUW50_01510 or aqt:FN924_06715 or bpro:PMF13cell1_00727 or cad:Curi_c01590 or aur:HMPREF9243_1865 or phx:KGNDJEFE_00736.
- 0.5 L-Leucine + 0.5 L-Alanine + 0.25 L-Arginine + 0.5 L-Asparagine + 0.5 L-Aspartate + 0.05 L-Cysteine + 0.25 L-Glutamine + 0.5 L-Glutamate + 0.5 Glycine + 0.05 L-Histidine + 0.5 L-Isoleucine + 0.5 L-Lysine + 0.25 L-Methionine + 0.5 L-Phenylalanine + 0.25 L-Proline + 0.5 L-Serine + 0.5 L-Threonine + 0.05 L-Tryptophan + 0.25 L-Tyrosine + 0.5 L-Valine + H2O + 20 ATP → Protein biosynthesis + 20 ADP + 20 Phosphate in the cytosol. Protein biosynthesis, no gene assigned.
- 0.4 Protein biosynthesis + 0.15 RNA transcription + 0.05 DNA replication + 0.05 Lipid + 0.2 Cell Wall polymer + 0.2 Cofactor Pool + 20 H2O + 20 ATP → Biomass + 20 ADP + 20 Phosphate in the cytosol. Biomass Reaction, no gene assigned.
- 4-Hydroxy-benzylalcohol + NAD ⇌ p-Hydroxybenzaldehyde + NADH + H+ in the cytosol. 4-hydroxy-benzyl-alcohol dehydrogenase, no gene assigned.
- N-Acetyl-beta-D-glucosamine + ATP ⇌ 2-acetamido-2-deoxy-1-O-phosphonato-alpha-D-glucopyranose + ADP + H+ in the cytosol. ATP:N-acetyl-D-glucosamine 1-phosphotransferase (EC 2.7.1.162), encoded by rtr:RTCIAT899_CH00165 or mro:MROS_1678.
- tRNA uridine + C15812 + ATP ⇌ tRNA containing s2U + C15811 + PPi + AMP in the cytosol. [enzyme]-S-sulfanylcysteine:tRNA-uridine sulfurtransferase(ATP-hydrolysing) (EC 2.8.1.4), encoded by pdc:CDIF630_01434 or rxy:Rxyl_1354.
- Dihydrolipoamide + NAD ⇌ Lipoamide + NADH + H+ in the cytosol. Dihydrolipoamide Dehydrogenase (EC 1.8.1.4), encoded by cdc:CD196_0040 or cdc:CD196_0669.
- H+ + 3-Methyl-2-oxobutanoate + Lipoamide → S-(2-Methylpropionyl)-dihydrolipoamide + CO2 in the cytosol. 3-Methyl-2-Oxobutanoate:Lipoamide Oxidoreductase(Decarboxylating And Acceptor-2-Methylpropanoylating) (EC 1.2.4.4), encoded by vbs:EGM51_15505.
- 2-Oxo-3-methylvalerate + H+ + Lipoamide ⇌ S-(2-Methylbutanoyl)-dihydrolipoamide + CO2 in the cytosol. 2-oxoisovalerate dehydrogenase, putative / 3-methyl-2-oxobutanoate dehydrogenase, putative / branched-chain alpha-keto acid dehydrogenase E1 alpha subunit, putative (EC 1.2.4.4), encoded by vbs:EGM51_15505.
- Pyruvate + H+ + Lipoamide → CO2 + S-Acetyldihydrolipoamide in the cytosol. PYRUVATEDECARB-RXN (EC 1.2.4.1), encoded by scp:HMPREF0833_10513 or smf:Smon_1218.
- Adenosine 3-5-bisphosphate + H2O → Phosphate + AMP in the cytosol. 3'(2'),5'-BISPHOSPHATE-NUCLEOTIDASE-RXN (EC 3.1.3.7), encoded by txy:Thexy_1257 or oho:Oweho_1258 or kst:KSMBR1_2007 or cdc:CD196_1175 or dal:Dalk_2742.
- cellobiose 6-phoshate + H2O ⇌ beta-D-Glucose + beta-D-Glucose 6-phosphate in the cytosol. 6-Phospho-Beta-D-Glucosyl-(1->4)-D-Glucose 6-Phosphoglucohydrolase (EC 3.2.1.86), encoded by cdc:CD196_2731 or cdf:CD630_31150 or cdf:CD630_31360 or cdf:CD630_30960 or cdc:CD196_2927 or cdf:CD630_08180 or tsg:HLK68_02250 or cdc:CD196_2871 or cdf:CD630_30950 or ega:AL523_00890 or cdf:CD630_31240.
- Cobalt-precorrin 6B + 2 S-Adenosyl-L-methionine ⇌ Cobalt-precorrin 8 + CO2 + 2 S-Adenosyl-homocysteine + H+ in the cytosol. precorrin-6Y C5,15-methyltransferase (decarboxylating) (EC 2.1.1.132), encoded by cdc:CD196_3203 or cdf:CD630_34280 or mfs:MFS40622_0928.
- H2O + NAD + UDP-glucose → UDPglucuronate + NADH + 4 H+ in the cytosol. Udp Glucose Nad 6 Oxidoreductase, encoded by cdf:CD630_27710.
- N-Acetyl-beta-D-galactosaminyl-(1->4)-beta-D- glucuronosylproteoglycan + UDPglucuronate ⇌ beta-D-Glucuronosyl-(1->3)-N-acetyl-beta-D-galactosaminyl-(1->4)- beta-D-glucuronosylproteoglycan + UDP in the cytosol. Alpha-D-Glucuronate:N-Acetyl-Beta-D-Galactosaminyl-(1->4)-Beta-D-Glucuronosyl-Proteoglycan 3-Beta-Glucuronosyltransferase (EC 2.4.1.226), encoded by ifl:C1H71_08995.
- dTDPglucose ⇌ dTDP-galactose in the cytosol. dTDPglucose 4-epimerase (EC 5.1.3.2), encoded by cdf:CD630_27140.
- D-Glucuronyl-N-acetyl-1,3-beta-D-galactosaminylproteoglycan + UDP-N-acetyl-D-galactosamine ⇌ N-Acetyl-beta-D-galactosaminyl-1,4-beta-D-glucuronyl-N-acetyl-1,3- beta-D-galactosaminylproteoglycan + UDP in the cytosol. Udp-N-Acetyl-D-Galactosamine:D-Glucuronyl-N-Acetyl-1,3-Beta-D-Galactosaminylproteoglycan Beta-1,4-N-Acetylgalactosaminyltransferase (EC 2.4.1.175), encoded by ifl:C1H71_08995.
- Purine + Ribose 1-phosphate → Nebularine + Phosphate in the cytosol. Purine-Nucleoside:Phosphate Ribosyltransferase (EC 2.4.2.1), encoded by ols:Olsu_1422 or cdc:CD196_1084.
- H2O2 + Methanol → 2 H2O + Formaldehyde in the cytosol. Methanol Hydrogen Peroxide Oxidoreductase (EC 1.11.1.21, 1.11.1.6, 1.11.1.7), encoded by rsa:RSal33209_0845.
- 2 Obtusifoliol + 2 NADPH + 3 O2 → 2 delta8,14 -Sterol + 2 H2O + 2 NADP + 2 Formate + 4 H+ in the cytosol. Sterol Nadph Oxygen Oxidoreductase 14 Methyl Cleaving, encoded by mmob:F6R98_20975.
- 2 Lanosterol + 2 NADPH + 3 O2 → 2 4,4-Dimethyl-5alpha-cholesta-8,14,24-trien-3beta-ol + 2 H2O + 2 NADP + 2 Formate + 4 H+ in the cytosol. Lanosterol Nadph Oxygen Oxidoreductase 14 Methyl Cleaving, encoded by mmob:F6R98_20975.
- tRNA with a 3' cytidine + CTP ⇌ tRNA with a 3' CC + PPi + H+ in the cytosol. CTP:tRNA cytidylyltransferase (EC 2.7.7.72), encoded by cdf:CD630_24660 or taci:TDSAC_1224 or tle:Tlet_1714 or mkc:kam1_162.
- tRNA with a 3' CC + ATP ⇌ tRNA with a 3' CCA end + PPi + H+ in the cytosol. ATP:tRNA adenylyltransferase (EC 2.7.7.72), encoded by cdf:CD630_24660 or taci:TDSAC_1224 or tle:Tlet_1714 or mkc:kam1_162.
- Adenylylselenate + ATP ⇌ 3'-Phosphoadenylylselenate + ADP + H+ in the cytosol. ATP:adenylylsulfate 3'-phosphotransferase (EC 2.7.1.25), encoded by cace:CACET_c13400 or dvn:HQ394_03370 or age:AA314_06455 or azz:DEW08_13305 or siw:GH266_22410.
- H2O + 2 NAD + L-Histidinol ⇌ 2 NADH + 3 H+ + L-Histidine in the cytosol. Histidinol dehydrogenase (EC 1.1.1.23), encoded by cdf:CD630_15820.
- 5beta-Cholestane-3alpha,7alpha,26-triol + NAD ⇌ 3alpha,7alpha-Dihydroxy-5beta-cholestan-26-al + NADH + H+ in the cytosol. rxn03282 (EC 1.1.1.1), encoded by pfu:PF0075 or toc:Toce_0214.
- H2O + NAD + 3alpha,7alpha-Dihydroxy-5beta-cholestan-26-al ⇌ 3alpha,7alpha-Dihydroxy-5beta-cholestanate + NADH + 2 H+ in the cytosol. 3alpha,7alpha-Dihydroxy-5beta-cholestan-26-al:NAD+ oxidoreductase (EC 1.2.1.3), encoded by cdc:CD196_2070.
- 3 Quinolinate + H+ + 5 PRPP → 6 PPi + 13 CO + 3 Nicotinate ribonucleotide in the cytosol. Nicotinate Nucleotide Pyrophosphate Phosphoribosyltransferase Carboxylating, encoded by pdc:CDIF630_02610.
- Corrinoid + Acetyl-CoA + 2 H+ ⇌ CO + Methylcorrinoid + CoA in the cytosol. acetyl-CoA:corrinoid protein O-acetyltransferase (EC 2.3.1.169), encoded by cdf:CD630_07280.
- [Protein]-L-serine + UDP-N-acetylglucosamine ⇌ [Protein]-3-O-(N-acetyl-D-glucosaminyl)-L-serine + UDP in the cytosol. UDP-N-acetyl-D-glucosamine:protein-O-beta-N-acetyl-D-glucosaminyl transferase (EC 2.4.1.255), encoded by aba:Acid345_4728.
- Citrate ⇌ Isocitrate in the cytosol. Aconitate Hydratase, Glyoxysome (EC 4.2.1.3), encoded by cdf:CD630_08330.
- H2O + ATP + Selenomethionine ⇌ Se-Adenosylselenomethionine + Phosphate + PPi + H+ in the cytosol. Atp:L-Selenomethione S-Adenosyltransferase (EC 2.5.1.6), encoded by cdf:CD630_01300.
- Se-Methylselenocysteine + (5-L-Glutamyl)-peptide ⇌ 5-L-Glutamyl-Se-methylselenocysteine + Peptide in the cytosol. (5-L-Glutamyl)-Peptide:Se-Methylselenocysteine 5-Glutamyltransferase (EC 2.3.2.2), encoded by cdf:CD630_15340 or hpaz:K756_11830.
- Leukotriene C4 + H2O ⇌ LTD4 + 2-Aminoglutaric acid in the cytosol. gamma-glutamyltranspeptidase family protein (EC 2.3.2.2), encoded by cdf:CD630_15340 or hpaz:K756_11830.
- 2-Aminoglutaric acid + H+ + L-3-Cyanoalanine → gamma-Glutamyl-3-aminopropiononitrile + H2O + CO2 in the cytosol. Gamma Glutamyl Beta Aminopropiononitrile Amidohydrolase, encoded by cdf:CD630_15340 or hpaz:K756_11830.
- Diphthine + ATP + NH3 ⇌ Diphthamide + ADP + Phosphate + H+ in the cytosol. Diphthine:ammonia ligase (ADP-forming) (EC 6.3.1.14, 6.3.2.22), encoded by pdc:CDIF630_01578.
- NAD + 4-(Phosphonooxy)-threonine → NADH + CO2 + 3-Amino-2-oxopropyl phosphate in the cytosol. 4-(phosphonooxy)threonine:NAD oxidoreductase (EC 1.1.1.262), encoded by rhj:HZY79_12550.
- 2-Hydroxyethyl-ThPP + 2-Oxobutyrate ⇌ TPP + 2-Aceto-2-hydroxybutanoate in the cytosol. (S)-2-Aceto-2-hydroxybutanoate pyruvate-lyase (carboxylating) (EC 2.2.1.6), encoded by cdf:CD630_15660.
- Pyruvate + 2-Hydroxyethyl-ThPP ⇌ TPP + ALCTT in the cytosol. 2-Acetolactate pyruvate-lyase (carboxylating) (EC 2.2.1.6), encoded by cdf:CD630_15660.
- Base Q + tRNA guanine ⇌ tRNA queuine + Guanine in the cytosol. tRNA-guanine:queuine tRNA-ribosyltransferase (EC 2.4.2.29), encoded by psf:PSE_3210 or cdf:CD630_28020.
- Monocarboxylic acid amide + H2O ⇌ NH3 + Carboxylic acid in the cytosol. Monocarboxylic acid amide amidohydrolase (EC 3.5.1.4), encoded by fbt:D770_25305 or vei:Veis_0353 or lagg:B0E33_10030.
- 2-Propyn-1-al + H2O + NAD ⇌ Propynoate + NADH + 2 H+ in the cytosol. 2-Propyn-1-al:NAD+ oxidoreductase (EC 1.2.1.3), encoded by cdc:CD196_2070.
- Se-Adenosylselenohomocysteine + H2O ⇌ Selenohomocysteine + Adenosine in the cytosol. Se-Adenosylselenohomocysteine hydrolase (EC 3.3.1.1), encoded by prg:RB151_009590.
- 2-amino-2-deoxyisochorismic acid + FMN → 2-Amino-3-[(1-carboxyethenyl)oxy]benzoate + H+ + FMNH2 in the cytosol. (2S)-2-amino-4-deoxychorismate:FMN oxidoreductase (EC 1.3.99.24), encoded by sgb:WQO_33810.
- Cyanoglycoside + H2O ⇌ Cyanohydrin + D-Glucose in the cytosol. Cyanoglycoside glucohydrolase (EC 3.2.1.21), encoded by now:GBF35_11770.
- (2Z,6Z,10Z,14Z,18Z,22Z,26Z,30Z,34E,38E)-3,7,11,15,19,23,27,31,35,39,43-undecamethyltetratetraconta-2,6,10,14,18,22,26,30,34,38,42-undecaen-1-yl phosphate + UDP-glucose ⇌ alpha-D-Glucopyranosyl-diphospho-ditrans,octacis-undecaprenol + UMP in the cytosol. UDP-glucose:ditrans,octacis-undecaprenyl-phosphate glucose phosphotransferase (EC 2.7.8.31), encoded by pbor:BSF38_00473.
- CDP-1,2-ditetradecanoylglycerol + H2O ⇌ 1,2-ditetradecanoyl-sn-glycerol 3-phosphate + CMP + H+ in the cytosol. CDP-Diacylglycerol pyrophostatase (n-C14:0) (EC 3.6.1.26), no gene assigned.
- 1,2-Diacyl-sn-glycerol ditetradecanoyl + ATP ⇌ ADP + 1,2-ditetradecanoyl-sn-glycerol 3-phosphate in the cytosol. diacylglycerol kinase (n-C14:0) (EC 2.7.1.107), no gene assigned.
- H2O + 1,2-ditetradecanoyl-sn-glycerol 3-phosphate ⇌ H+ + Myristic acid + 2-tetradecanoyl-sn-glycerol 3-phosphate in the cytosol. Phospholipase A1 (phosphatidate, n-C14:0) (periplasm) (EC 3.1.1.32), no gene assigned.
- 2-tetradecanoyl-sn-glycerol 3-phosphate + H2O ⇌ 2 H+ + Glycerol-3-phosphate + Myristic acid in the cytosol. Lysophospholipase L2 (2-acylglycerophosphotidate, n-C14:0) (EC 3.1.1.5), no gene assigned.
- 2-hexadecanoyl-sn-glycerol 3-phosphate + H2O ⇌ 2 H+ + Glycerol-3-phosphate + Palmitate in the cytosol. Lysophospholipase L2 (2-acylglycerophosphotidate, n-C16:0) (EC 3.1.1.5), no gene assigned.
- H2O + 2-octadecanoyl-sn-glycerol 3-phosphate ⇌ 2 H+ + Glycerol-3-phosphate + ocdca in the cytosol. Lysophospholipase L2 (2-acylglycerophosphotidate, n-C18:0) (EC 3.1.1.5), no gene assigned.
- Glycerol-3-phosphate + CDP-1,2-ditetradecanoylglycerol ⇌ CMP + Phosphatidylglycerophosphate ditetradecanoyl in the cytosol. Phosphatidylglycerol synthase (n-C14:0) (EC 2.7.8.5), no gene assigned.
- 0.005 Phosphatidylglycerophosphate ditetradecanoyl + 0.005 Phosphatidylglycerophosphate dihexadecanoyl + 0.005 Phosphatidylglycerol dioctadecanoyl + 0.005 Diglucosyl-1,2 dipalmitoylglycerol + 0.005 Diglucosyl-1,2 dimyristoylglycerol + 0.005 Monoglucosyl-1,2 dipalmitoylglycerol + 0.005 Monoglucosyl-1,2 dimyristoylglycerol → Lipid in the cytosol. Lipid composition, no gene assigned.
- Glycerol-3-phosphate + CDP-1,2-dihexadecanoylglycerol ⇌ CMP + Phosphatidylglycerophosphate dihexadecanoyl in the cytosol. Phosphatidylglycerol synthase (n-C16:0) (EC 2.7.8.5), no gene assigned.
- 1,2-dioctadecanoyl-sn-glycerol 3-phosphate + H2O ⇌ 2-octadecanoyl-sn-glycerol 3-phosphate + H+ + ocdca in the cytosol. Phospholipase A1 (phosphatidate, n-C18:0) (periplasm) (EC 3.1.1.32), no gene assigned.
- 1,2-dihexadecanoyl-sn-glycerol 3-phosphate + H2O ⇌ H+ + Palmitate + 2-hexadecanoyl-sn-glycerol 3-phosphate in the cytosol. Phospholipase A1 (phosphatidate, n-C16:0) (periplasm) (EC 3.1.1.32), no gene assigned.
- N-Acetyl-beta-D-mannosaminyl-1,4-N-acetyl-D- glucosaminyldiphosphoundecaprenol + CDPglycerol → Teichoic acid + CMP in the cytosol. Teichoic acid biosynthesis, no gene assigned.
- 1.5 generic peptidoglycan (mass) + 0.05 Teichoic acid → Cell Wall polymer in the cytosol. Gram positive cell wall biosynthesis, no gene assigned.
- ATP + Deoxycytidine → H+ + dCMP + dGDP in the cytosol. Deoxycytidine kinase (EC 2.7.1.74), no gene assigned.
- 1,2-Diacyl-sn-glycerol dihexadecanoyl + ATP ⇌ ADP + 1,2-dihexadecanoyl-sn-glycerol 3-phosphate in the cytosol. diacylglycerol kinase (n-C16:0) (EC 2.7.1.107), no gene assigned.
- CDP-1,2-dihexadecanoylglycerol + H2O ⇌ CMP + H+ + 1,2-dihexadecanoyl-sn-glycerol 3-phosphate in the cytosol. CDP-Diacylglycerol pyrophostatase (n-C16:0) (EC 3.6.1.26), no gene assigned.
- dATP + 0.5 dCTP + TTP + 0.5 dGTP + 4 ATP + H2O → DNA replication + 4 ADP + 4 Phosphate + PPi in the cytosol. DNA replication, no gene assigned.
- NADP + H+ + Fenchyl alcohol ⇌ (S)-(-)-Citronellal + NADPH in the cytosol. alcohol dehydrogenase [NAD(P)+] (EC 1.1.1.71), no gene assigned.
- H2O + NAD + (S)-(-)-Citronellal ⇌ Decanoate + NADH in the cytosol. Aldehyde Dehydrogenase [Nad(P)+] (EC 1.2.1.5), no gene assigned.
- 0.5 CTP + 0.5 UTP + 2 ATP + 0.5 GTP + H2O → RNA transcription + 2 ADP + 2 Phosphate + PPi in the cytosol. RNA transcription, no gene assigned.
- H2O + AIR → 2 Formate + 4 H+ + 4-Amino-5-phosphomethyl-2-methylpyrimidine in the cytosol. 4-amino-2-methyl-5-phosphomethylpyrimidine synthetase, no gene assigned.
- NADH-P-OR-NOP + O2 + 2 H+ + 4-Hydroxybenzoate ⇌ NAD(P)+ + H2O + CO2 + Quinol in the cytosol. 4-Hydroxybenzoate,Nad(P)H:Oxygen Oxidoreductase (1-Hydroxylating, Decarboxylating) (EC 1.14.13.64), no gene assigned.
- O2 + 2 H+ + ABEE + NADH-P-OR-NOP ⇌ H2O + CO2 + p-Aminophenol + NAD(P)+ in the cytosol. 4-Aminobenzoate Hydroxylase (EC 1.14.13.27), no gene assigned.
- UTP + Deoxyadenosine ⇌ UDP + H+ + dAMP in the cytosol. rxn47121_c, no gene assigned.
- 3 Fumarate + ProtoporphyrinogenIX ⇌ 3 Succinate + Protoporphyrin in the cytosol. protoporphyrinogen oxidase (anaerobic) (EC 1.3.3.4), no gene assigned.
- 3 O2 + 6 H+ + ProtoporphyrinogenIX ⇌ 6 H2O + Protoporphyrin in the cytosol. Protoporphyrinogen oxidase (EC 1.3.3.4), no gene assigned.
- Undecaprenyl-diphospho-N-acetylmuramoyl-(N-acetylglucosamine)-L-alanyl-gamma-D-glutamyl-L-lysyl-D-alanyl-D-alanine + Undecaprenyl-diphospho-N-acetylmuramoyl--N-acetylglucosamine-L-ala-D-glu-meso-2-6-diaminopimeloyl-D-ala-D-ala + 4 ATP + H2O → generic peptidoglycan (mass) + Bactoprenyl diphosphate + 0.5 D-Alanine + 4 ADP + 4 Phosphate in the cytosol. Peptidoglycan synthesis, no gene assigned.
- H2O [extracellular] + ATP [cytosol] + 2 K+ [extracellular] + 3 Na+ [extracellular] ⇌ 2 K+ [cytosol] + ADP [cytosol] + Phosphate [cytosol] + H+ [cytosol] + 3 Na+ [cytosol]. Sodium Pump (EC 3.6.3.9, 7.2.2.l), no gene assigned.
- UDP-glucose + 1,2-Diacyl-sn-glycerol dihexadecanoyl ⇌ UDP + Monoglucosyl-1,2 dipalmitoylglycerol in the cytosol. palmitoyl-UDP-glucosyltransferase (monoglucosyl), no gene assigned.
- Monoglucosyl-1,2 dipalmitoylglycerol + UDP-glucose ⇌ Diglucosyl-1,2 dipalmitoylglycerol + UDP in the cytosol. palmitoyl-UDP-glucosyltransferase (diglucosyl), no gene assigned.
- UDP-glucose + 1,2-Diacyl-sn-glycerol ditetradecanoyl ⇌ UDP + Monoglucosyl-1,2 dimyristoylglycerol in the cytosol. myristoyl-UDP-glucosyltransferase (monoglucosyl), no gene assigned.
- Monoglucosyl-1,2 dimyristoylglycerol + UDP-glucose ⇌ Diglucosyl-1,2 dimyristoylglycerol + UDP in the cytosol. myristoyl-UDP-glucosyltransferase (diglucosyl), no gene assigned.
- 40 H2O + 40 ATP + N2 + 12 Reduced-ferredoxins ⇌ 40 ADP + 40 Phosphate + 2 NH3 + 26 H+ + 3 H2 + 12 Oxidized-ferredoxins in the cytosol. rxn41598_c (EC 1.18.6.2), no gene assigned.
- Isopentenyldiphosphate + DMAPP + H2 ⇌ PPi + 4 H+ + neryl diphosphate in the cytosol. RXN-11289, no gene assigned.
- neryl diphosphate + 3 H+ ⇌ neryl cation + PPi in the cytosol. RXN-11280, no gene assigned.
- neryl cation ⇌ alpha-terpinyl cation + H2 in the cytosol. RXN-11281, no gene assigned.
- alpha-terpinyl cation ⇌ H+ + (-)-beta-Phellandrene in the cytosol. RXN-11287, no gene assigned.
- 4 Cytochrome c2+ + O2 + 4 H+ ⇌ 4 Cytochrome c3+ + 2 H2O in the cytosol. Cytochrome C Oxidase (EC 1.7.2.1, 1.9.3.1), encoded by hhy:Halhy_4875.
- H2O + Nitrite + 2 Cytochrome c3+ ⇌ Nitrate + 3 H+ + 2 Cytochrome c2+ in the cytosol. Nitrite:(acceptor) oxidoreductase (EC 1.7.99.4), encoded by bkw:BkAM31D_01130.
- Holo-[carboxylase] + ATP + H2CO3 ⇌ Carboxybiotin-carboxyl-carrier protein + ADP + Phosphate + H+ in the cytosol. biotin carboxylase (EC 6.3.4.14), encoded by cdf:CD630_19380.
- Acetyl-CoA + Carboxybiotin-carboxyl-carrier protein ⇌ Malonyl-CoA + Holo-[carboxylase] in the cytosol. Acetyl-Coa Carboxylase (Biotin-Dependent) (EC 6.4.1.2), encoded by cdf:CD630_19370 or cdf:CD630_19360.
- 14 NADPH + Acetyl-CoA + 20 H+ + 7 Malonyl-CoA → 6 H2O + 14 NADP + 8 CoA + 7 CO2 + Palmitate in the cytosol. B-Ketoacyl Synthetase (Palmitate, N-C16:0), no gene assigned.
- 12 NADPH + Acetyl-CoA + 17 H+ + 6 Malonyl-CoA → Myristic acid + 5 H2O + 12 NADP + 7 CoA + 6 CO2 in the cytosol. b-ketoacyl synthetase (n-C14:0), no gene assigned.
- 15 NADPH + Acetyl-CoA + 22 H+ + 8 Malonyl-CoA ⇌ 7 H2O + 15 NADP + 9 CoA + 8 CO2 + octadecenoate in the cytosol. b-ketoacyl synthetase (n-C18:1), no gene assigned.
- octadecenoate + 8 H2O + ATP + 8 NAD + 9 CoA + 7 FAD ⇌ 8 NADH + PPi + AMP + 9 Acetyl-CoA + 9 H+ + 7 FADH2 in the cytosol. Fatty acid oxidation (octadecenoate), no gene assigned.
- 16 NADPH + Acetyl-CoA + 23 H+ + 8 Malonyl-CoA → 7 H2O + 16 NADP + 9 CoA + 8 CO2 + ocdca in the cytosol. B-Ketoacyl Synthetase (Octadecanoate), no gene assigned.
- 6 NADPH + Acetyl-CoA + 8 H+ + 3 Malonyl-CoA → octanoate + 2 H2O + 6 NADP + 4 CoA + 3 CO2 in the cytosol. fatty acid synthase (n-C8:0), lumped reaction, no gene assigned.
- 2 NADPH + 3 H+ + Malonyl-CoA + octanoate → H2O + 2 NADP + CoA + CO2 + Decanoate in the cytosol. fatty acid synthase (n-C10:0), no gene assigned.
- 0.005 BIOT + 0.005 PAN + 0.005 Pyridoxol + 0.005 Folate + 0.005 Nicotinamide + 0.005 ABEE + 0.005 Riboflavin + 0.005 Thiamin + 0.005 Co2+ + 0.005 Mn2+ + 0.005 Mg + 0.005 Na+ + 0.005 Ca2+ + 0.005 Fe2+ + 0.005 K+ + 0.005 Cl- + 0.005 Acetyl-CoA + 0.0005 CoA + 0.0005 FAD + 0.005 NAD + 0.005 NADH + 0.005 NADP + 0.005 NADPH + 0.005 ATP + 0.005 ADP + 0.5 Phosphate + 0.005 PPi + 0.005 GTP + 0.005 GDP → Cofactor Pool in the cytosol. Cofactor Pool, no gene assigned.
- cardiolipin tetraoctadecanoyl + H2O ⇌ Phosphatidylglycerol dioctadecanoyl + 1,2-dioctadecanoyl-sn-glycerol 3-phosphate in the cytosol. cardiolipin hydrolase (periplasm, n-C18:0), no gene assigned.
- 2 Phosphatidylglycerol dioctadecanoyl ⇌ Glycerol + cardiolipin tetraoctadecanoyl in the cytosol. cardiolipin synthase (periplasmic, n-C18:0), no gene assigned.